291645.0 (lanl/friendlyNets): Carbon fixation in photosynthetic organisms
Organism: Bacteroides nordii
3 reactions and 3 genes.
The model file names no subsystems; reactions are grouped by the subsystem or pathway that their identifiers have in BiGG, VMH, KEGG or MetaCyc, so a group may be only a fragment of its pathway.

- Sedoheptulose 1,7-bisphosphate ⇌ D-Erythrose4-phosphate + Glycerone-phosphate in the cytosol. Sedoheptulose 1,7-bisphosphate D-glyceraldehyde-3-phosphate-lyase (EC 4.1.2.-, 4.1.2.13), encoded by K8P02_RS11965 or K8P02_RS12395.
- D-fructose-6-phosphate + Glyceraldehyde3-phosphate ⇌ D-Xylulose5-phosphate + D-Erythrose4-phosphate in the cytosol. D-Fructose 6-phosphate:D-glyceraldehyde-3-phosphate glycolaldehyde transferase (EC 2.2.1.1), encoded by WP_234130515.1.
- 6-O-phosphonato-beta-D-fructofuranose + Phosphate → H2O + Acetylphosphate + D-Erythrose4-phosphate in the cytosol. D-fructose-6-phosphate D-erythrose-4-phosphate-lyase (adding phosphate, acetyl-phosphate-forming) (EC 4.1.2.22), no gene assigned.